results_no_weight_file (opencobra/cobratoolbox): Reactions with no subsystem (part 5 of 24)
Organism: Escherichia coli str. K-12 substr. MG1655
6076 reactions.

1041. beta-L-Arabinoside arabinohydrolase (R01760)
   H2O + beta-L-Arabinoside ⇌ arab-L + Alcohol  (cytosol)

1042. 2-Deoxy-alpha-D-glucoside deoxyglucohydrolase (R02588)
   H2O + 2-Deoxy-alpha-D-glucoside ⇌ Alcohol + 2-Deoxy-D-glucose  (cytosol)

1043. alpha-L-fucoside fucohydrolase (R03162)
   H2O + alpha-L-Fucoside ⇌ fuc-L + Alcohol  (cytosol)

1044. 6-Phospho-beta-D-galactoside 6-phosphogalactohydrolase (R03255)
   H2O + 6-Phospho-beta-D-galactoside ⇌ Alcohol + 6-Phospho-D-galactose  (cytosol)

1045. N5-Acyl-L-ornithine-ester hydrolase (R04070)
   H2O + N5-Acyl-L-ornithine ester ⇌ Alcohol + N5-Acyl-L-ornithine  (cytosol)

1046. 6-O-(beta-D-xylopyranosyl)-beta-D-glucopyranoside (R05788)
   H2O + beta-Primeveroside ⇌ Alcohol + beta-Primeverose  (cytosol)

1047. thiol-containing-reductant:hydroperoxide oxidoreductase (R07180)
   ROOH + 2 R'-SH ⇌ H2O + Alcohol + R-S-S-R  (cytosol)

1048. 2-alpha-L-FUcopyranosyl-beta-D-galactoside fucohydrolase (R04270)
   H2O + Methyl-2-alpha-L-fucopyranosyl-beta-D-galactoside ⇌ fuc-L + Methyl beta-D-galactoside  (cytosol)

1049. R06118
   H2O + (Gal)1(LFuc)1(Me)1 ⇌ fuc-L + Methyl beta-D-galactoside  (cytosol)

1050. D-Glucurono-6,2-lactone lactonohydrolase (R01484)
   H2O + D-Glucurono-6,2-lactone ⇌ D-Glucuronate  (cytosol)

1051. 3-D-Glucuronosyl-N2,6-disulfo-beta-D-glucosamine glucuronohydrolase (R04512)
   H2O + 3-D-Glucuronosyl-N2,6-disulfo-beta-D-glucosamine ⇌ D-Glucuronate + N2,6-Disulfo-D-glucosamine  (cytosol)

1052. R06143
   H2O + (GlcA)1(GlcN)1(S)2 ⇌ D-Glucuronate + N2,6-Disulfo-D-glucosamine  (cytosol)

1053. sn-Glycero-3-phospho-1-inositol glycerophosphohydrolase (R01193)
   H2O + g3pi ⇌ Glycerol 3-phosphate + Myo-Inositol  (cytosol)

1054. myo-inositol-phosphate phosphohydrolase (R07343)
   H2O + myo-Inositol phosphate ⇌ Phosphate + Myo-Inositol  (cytosol)

1055. ATP:acylglycerol 3-phosphotransferase (R02758)
   ATP C10H12N5O13P3 + 2-Glyceride ⇌ ADP C10H12N5O10P2 + 2-Acyl-sn-glycerol 3-phosphate  (cytosol)

1056. Acyl-CoA:2-acylglycerol O-acyltransferase (R03838)
   Dehydroacyl-CoA + 2-Glyceride ⇌ Coenzyme A + 1,2-Diacyl-sn-glycerol  (cytosol)

1057. 2,3-Dehydroacyl-CoA:1,2-diacylglycerol O-acyltransferase (R02694)
   Dehydroacyl-CoA + 1,2-Diacyl-sn-glycerol ⇌ Coenzyme A + Triglyceride  (cytosol)

1058. Phosphatidylglycerol:membrane-derived-oligosaccharide-D-glucose (R04511)
   Phosphatidylglycerol + Membrane-derived-oligosaccharide D-glucose ⇌ 1,2-Diacyl-sn-glycerol + Membrane-derived-oligosaccharide 6-(glycerophospho)-D-glucose  (cytosol)

1059. Acyl-CoA:methylmalonyl-CoA C-acyltransferase (decarboxylating, oxoacyl- and enoyl-reducing) (R05189)
   2 H+ + 2 Nicotinamide adenine dinucleotide phosphate - reduced + Acyl-CoA + 2 Methylmalonyl-CoA ⇌ 2 CO2 + 2 Coenzyme A + 2 H2O + 2 Nicotinamide adenine dinucleotide phosphate + Multi-methyl-branched acyl-CoA  (cytosol)

1060. acyl-CoA:tropine O-acyltransferase (R08712)
   Acyl-CoA + Tropine ⇌ Coenzyme A + Tropine ester  (cytosol)

1061. acyl-CoA:pseudotropine O-acyltransferase (R08713)
   Acyl-CoA + Pseudotropine ⇌ Coenzyme A + O-Acylpseudotropine  (cytosol)

1062. long-chain-alcohol:NAD+ oxidoreductase (R01998)
   H2O + 2 Nicotinamide adenine dinucleotide + Long-chain alcohol ⇌ 2 H+ + 2 Nicotinamide adenine dinucleotide - reduced + Long-chain carboxylate  (cytosol)

1063. long-chain-aldehyde:NAD+ oxidoreductase (R02039)
   H2O + Nicotinamide adenine dinucleotide + Long-chain aldehyde ⇌ H+ + Nicotinamide adenine dinucleotide - reduced + Long-chain carboxylate  (cytosol)

1064. N-(Long-chain-acyl)ethanolamine amidohydrolase (R02041)
   H2O + N-(Long-chain-acyl)ethanolamine ⇌ etha + Long-chain carboxylate  (cytosol)

1065. Ethanolamine:oxygen oxidoreductase (deaminating) (R01469)
   etha + H2O + O2 ⇌ Glycolaldehyde + h2o2 + NH3  (cytosol)

1066. 1-Alkyl-sn-glycero-3-phosphoethanolamine ethanolaminehydrolase (R04362)
   H2O + 1-Alkyl-sn-glycero-3-phosphoethanolamine ⇌ etha + 1-Alkyl-sn-glycero-3-phosphate  (cytosol)

1067. N-Amidino-L-aspartate amidinohydrolase (R00777)
   H2O + N-Amidino-L-aspartate ⇌ asp-L + Urea CH4N2O  (cytosol)

1068. 3-Guanidinopropanoate amidinopropionase (R00913)
   H2O + 3-Guanidinopropanoate ⇌ Urea CH4N2O + beta-Alanine  (cytosol)

1069. rxn00665 (R00916)
   beta-Alanine ⇌ 3-Nitropropanoate  (cytosol)

1070. 3-nitropropanoate:NADP+ oxidoreductase (R03900)
   Nicotinamide adenine dinucleotide phosphate + 3-Nitropropanoate ⇌ H+ + Nicotinamide adenine dinucleotide phosphate - reduced + 3-Nitroacrylate  (cytosol)

1071. beta-aminopropionitrile aminohydrolase (R00917)
   NH3 + beta-Alanine ⇌ 2 H2O + 3-Aminopropiononitrile  (cytosol)

1072. rxn01031 (R01418)
   agm + Urea CH4N2O ⇌ H2O + 1,4-Diguanidinobutane  (cytosol)

1073. Biuret amidohydrolase (R05562)
   H2O + Biuret ⇌ CO2 + Urea CH4N2O + NH3  (cytosol)

1074. S-(2-Hydroxyacyl)glutathione hydrolase (R04090)
   H2O + S-(2-Hydroxyacyl)glutathione ⇌ Reduced glutathione + 2-Hydroxy carboxylate  (cytosol)

1075. glutathione:NADP+ oxidoreductase (CoA-acylating) (R05714)
   Coenzyme A + Reduced glutathione + Nicotinamide adenine dinucleotide phosphate ⇌ H+ + Nicotinamide adenine dinucleotide phosphate - reduced + CoA-glutathione  (cytosol)

1076. Ubiquitin-C-terminal-thiolester hydrolase (R02418)
   H2O + Ubiquitin C-terminal thiolester ⇌ Thiol + Ubiquitin  (cytosol)

1077. Ubiquitin:protein-lysine N -ligase (AMP-forming) (R03876)
   ATP C10H12N5O13P3 + Ubiquitin + Peptidyl-L-lysine ⇌ AMP C10H12N5O7P + Diphosphate + Protein N-ubiquityllysine  (cytosol)

1078. Calmodulin:ubiquitin ligase (AMP-forming) (R05193)
   2 ATP C10H12N5O13P3 + 2 Ubiquitin + Calmodulin ⇌ 2 AMP C10H12N5O7P + 2 Diphosphate + (Ubiquitin)n-calmodulin  (cytosol)

1079. R06139
   2 Melitose ⇌ Sucrose + (Fruf)1(Gal)2(Glc)1  (cytosol)

1080. Sucrose glucosylmutase (R06217)
   Sucrose ⇌ Palatinose  (cytosol)

1081. nitrile,NADPH:oxygen oxidoreductase (R02829)
   H+ + Nicotinamide adenine dinucleotide phosphate - reduced + O2 + R-CN ⇌ H2O + Nicotinamide adenine dinucleotide phosphate + Cyanohydrin  (cytosol)

1082. rxn11556 (R01452)
   H+ + Nicotinamide adenine dinucleotide phosphate - reduced + O2 + Chsterol c ⇌ H2O + Nicotinamide adenine dinucleotide phosphate + Cholesterol-5alpha,6alpha-epoxide  (cytosol)

1083. 5,6alpha-epoxy-5alpha-cholestan-3beta-ol hydrolase (R07597)
   H2O + Cholesterol-5alpha,6alpha-epoxide ⇌ 3beta,5alpha,6beta-Cholestanetriol  (cytosol)

1084. 5,6beta-epoxy-5beta-cholestan-3beta-ol hydrolase (R04792)
   H2O + Cholesterol-5beta,6beta-epoxide ⇌ 3beta,5alpha,6beta-Cholestanetriol  (cytosol)

1085. rxn01060 (R01453)
   H+ + Nicotinamide adenine dinucleotide phosphate - reduced + O2 + Chsterol c ⇌ H2O + Nicotinamide adenine dinucleotide phosphate + Cholesterol-5beta,6beta-epoxide  (cytosol)

1086. Cholesterol,reduced-adrenal-ferredoxin:oxygen oxidoreductase (R02724)
   6 H+ + 3 O2 + Chsterol c + 6 Reduced adrenodoxin ⇌ 4 H2O + 6 Oxidized adrenodoxin + Prgnlone c + 4-Methylpentanal  (cytosol)

1087. Steroid,reduced-adrenal-ferredoxin:oxygen oxidoreductase (R02726)
   O2 + Reduced adrenodoxin + Steroid ⇌ H2O + Oxidized adrenodoxin + 11beta-Hydroxysteroid  (cytosol)

1088. 11-deoxycorticosterone,reduced-adrenal-ferredoxin:oxygenoxidoreductase (11beta,18-hydroxylating) (R08949)
   3 O2 + 3 Reduced adrenodoxin + 11-Deoxycorticosterone ⇌ 4 H2O + 3 Oxidized adrenodoxin + Aldstrn c  (cytosol)

1089. 11beta-Hydroxysteroid:NADP+ 11-oxidoreductase (R03203)
   Nicotinamide adenine dinucleotide phosphate + 11beta-Hydroxysteroid ⇌ H+ + Nicotinamide adenine dinucleotide phosphate - reduced + 11-Oxosteroid  (cytosol)

1090. rxn11517 (R08131)
   Chsterol c ⇌ Cholesta-5,7-dien-3beta-ol  (cytosol)

1091. N-Acylneuraminate 9-phosphate pyruvate-lyase (R02769)
   Phosphate + N-Acylneuraminate 9-phosphate ⇌ H2O + pep + N-Acyl-D-mannosamine 6-phosphate  (cytosol)

1092. ATP:N-acyl-D-mannosamine 6-phosphotransferase (R02650)
   ATP C10H12N5O13P3 + N-Acyl-D-mannosamine ⇌ ADP C10H12N5O10P2 + N-Acyl-D-mannosamine 6-phosphate  (cytosol)

1093. N-Acyl-D-glucosamine 6-phosphate 2-epimerase (R02770)
   N-Acyl-D-mannosamine 6-phosphate ⇌ N-Acyl-D-glucosamine 6-phosphate  (cytosol)

1094. Renilla-luciferin:oxygen 2-oxidoreductase (decarboxylating) (R03137)
   O2 + Renilla luciferin ⇌ CO2 + hn + Oxidized Renilla luciferin  (cytosol)

1095. Photinus-luciferin:oxygen (R04036)
   ATP C10H12N5O13P3 + O2 + Photinus luciferin ⇌ AMP C10H12N5O7P + CO2 + Diphosphate + hn + Oxidized Photinus luciferin  (cytosol)

1096. Cypridina-luciferin:oxygen 2-oxidoreductase(decarboxylating) (R04063)
   O2 + Cypridina luciferin ⇌ CO2 + hn + Oxidized Cypridina luciferin  (cytosol)

1097. Watasenia-luciferin:oxygen 2-oxidoreductase (decarboxylating) (R04078)
   O2 + Watasenia luciferin ⇌ CO2 + hn + Oxidized Watasenia luciferin  (cytosol)

1098. Oplophorus-luciferin:oxygen 2-oxidoreductase (decarboxylating) (R07128)
   O2 + Oplophorus luciferin ⇌ CO2 + hn + Oxidized Oplophorus luciferin  (cytosol)

1099. 2-Aminobenzoate carboxy-lyase (R00990)
   anth ⇌ CO2 + Aniline  (cytosol)

1100. 4-Aminobenzoate carboxy-lyase (R01860)
   4abz ⇌ CO2 + Aniline  (cytosol)

1101. N,N-dimethyl-1,4-phenylenediamine, aniline:NADP+ oxidoreductase (R05711)
   2 Nicotinamide adenine dinucleotide phosphate + Aniline + p-Amino-N,N-dimethylaniline ⇌ 2 H+ + 2 Nicotinamide adenine dinucleotide phosphate - reduced + Methyl yellow  (cytosol)

1102. NADPH:4-(dimethylamino)phenylazoxybenzene oxidoreductase (R04303)
   H2O + Nicotinamide adenine dinucleotide phosphate + Methyl yellow ⇌ H+ + Nicotinamide adenine dinucleotide phosphate - reduced + 4-(Dimethylamino)phenylazoxybenzene  (cytosol)

1103. rxn06019 (R01578)
   glu-D + Peptide ⇌ D-Glutamyl-peptide  (cytosol)

1104. rxn06283 (R02959)
   D-Glutamine ⇌ D-Glutamyl-peptide  (cytosol)

1105. L-Glutamine:D-glutamyl-peptide 5-glutamyltransferase (R04011)
   L-Glutamine + D-Glutamyl-peptide ⇌ NH3 + 5-L-Glutamyl-D-glutamyl-peptide  (cytosol)

1106. rxn02135 (R02979)
   Flavin adenine dinucleotide oxidized + Sphinganine ⇌ Flavin adenine dinucleotide reduced + Sphingoid  (cytosol)

1107. L-lysine:NAD+ oxidoreductase (deaminating, cyclizing) (R00445)
   lys-L + Nicotinamide adenine dinucleotide ⇌ H+ + Nicotinamide adenine dinucleotide - reduced + NH3 + delta1-Piperideine-2-carboxylate  (cytosol)

1108. rxn05850 (R00459)
   lys-L ⇌ L-pipecolic acid; piperidine-2-carboxylic acid  (cytosol)

1109. rxn04573 (R06742)
   L-pipecolic acid; piperidine-2-carboxylic acid ⇌ Slaframine  (cytosol)

1110. L-Lysine-1,6-lactam lactamhydrolase (R00463)
   H2O + L-Lysine 1,6-lactam ⇌ lys-L  (cytosol)

1111. Carbamoyl-phosphate:L-lysine carbamoyltransferase (R01396)
   cbp + lys-L ⇌ Phosphate + L-Homocitrulline  (cytosol)

1112. Indoleacetate:L-lysine ligase (ADP-forming) (R03095)
   ATP C10H12N5O13P3 + lys-L + Indoleacetate ⇌ ADP C10H12N5O10P2 + Phosphate + N6-[(Indol-3-yl)acetyl]-L-lysine  (cytosol)

1113. L-lysine:oxygen 6-oxidoreductase (deaminating) (R07598)
   H2O + lys-L + O2 ⇌ h2o2 + NH3 + L 2 Aminoadipate 6 semialdehyde C6H11NO3  (cytosol)

1114. L-lysine:tRNAPyl ligase (AMP-forming) (R07646)
   ATP C10H12N5O13P3 + lys-L + tRNA(Pyl) ⇌ AMP C10H12N5O7P + Diphosphate + L-Lysyl-tRNA(Pyl)  (cytosol)

1115. rxn04138 (R06132)
   alpha-Amino acid ⇌ NH3 + 2,3-Ene acid  (cytosol)

1116. rxn12168 (R08525)
   Thyroglobulin L-thyroxine ⇌ L-Thyroxine  (cytosol)

1117. glutharedoxin:arsenate oxidoreductase (R05747)
   Glutaredoxin (reduced) + Arsenate ⇌ Glutaredoxin (oxidized) + aso3  (cytosol)

1118. arsenite:azurin oxidoreductase (R05751)
   H2O + 2 Oxidized azurin + aso3 ⇌ 2 H+ + 2 Reduced azurin + Arsenate  (cytosol)

1119. rxn06553 (R04009)
   CO2 + Aldoxime ⇌ 2-Oxoacid oxime  (cytosol)

1120. R07540
   gamma-Carotene ⇌ 1',2'-Dihydro-gamma-carotene  (cytosol)

1121. R07542
   gamma-Carotene ⇌ 1',2'-Dihydrochlorobactene  (cytosol)

1122. rxn07379 (R07548)
   gamma-Carotene ⇌ Myxol  (cytosol)

1123. rxn07380 (R07549)
   Myxol ⇌ 4-Ketomyxol  (cytosol)

1124. rxn07382 (R07551)
   4-Ketomyxol ⇌ 4-Hydroxymyxol  (cytosol)

1125. rxn07381 (R07550)
   Myxol ⇌ 4-Hydroxymyxol  (cytosol)

1126. rxn07383 (R07552)
   gamma-Carotene ⇌ Deoxymyxol  (cytosol)

1127. rxn07384 (R07553)
   Deoxymyxol ⇌ (2'S)-Deoxymyxol 2'-(2,4-di-O-methyl-alpha-L-fucoside)  (cytosol)

1128. rxn11573 (R03823)
   caro ⇌ Lycopene  (cytosol)

1129. Formate:dihydrofolate ligase (ADP-forming) (R02238)
   ATP C10H12N5O13P3 + dhf + for ⇌ ADP C10H12N5O10P2 + Phosphate + 10-Formyldihydrofolate  (cytosol)

1130. 2,5-Dihydroxypyridine:oxygen 5,6-oxidoreductase (R03204)
   H2O + O2 + 2,5-Dihydroxypyridine ⇌ for + Maleamate  (cytosol)

1131. cyclic-imide amidohydrolase (decyclicizing) (R05781)
   H2O + Maleimide ⇌ Maleamate  (cytosol)

1132. Formate:ferricytochrome-c-553 oxidoreductase (R03215)
   for + Ferricytochrome c-553 ⇌ CO2 + Ferrocytochrome c-553  (cytosol)

1133. 2-Hydroxy-5-methyl-cis,cis-muconic semialdehyde formylhydrolase (R05296)
   H2O + 2-Hydroxy-5-methyl-cis,cis-muconic semialdehyde ⇌ for + 2-Oxohex-trans-4-enoate  (cytosol)

1134. rxn03609 (R05297)
   H2O + 2-Oxohex-trans-4-enoate ⇌ 4-Hydroxy-2-oxohexanoate  (cytosol)

1135. Formyl-L-methionyl peptide amidohydrolase (R05635)
   H2O + Formyl-L-methionyl peptide ⇌ for + Methionyl peptide  (cytosol)

1136. N-benzylformamide amidohydrolase (R07303)
   H2O + N-Benzylformamide ⇌ for + Benzylamine  (cytosol)

1137. R09094
   for ⇌ CO2  (cytosol)

1138. DMSOR2 (FHL)
   for + H+ → CO2 + h2  (cytosol)

1139. rxn02687 (R03790)
   Nicotinamide adenine dinucleotide + (R)-Mandelate ⇌ H+ + Nicotinamide adenine dinucleotide - reduced + Benzoylformate  (cytosol)

1140. rxn02689 (R03792)
   Nicotinamide adenine dinucleotide + (S)-Mandelate ⇌ H+ + Nicotinamide adenine dinucleotide - reduced + Benzoylformate  (cytosol)

1141. Iodide:hydrogen-peroxide oxidoreductase (R02810)
   h2o2 + 2 H+ + 2 i ⇌ 2 H2O + I2  (cytosol)

1142. Iodide:hydrogen-peroxide oxidoreductase (R08520)
   I2 + Thyroglobulin L-tyrosine ⇌ Iodine c + Thyroglobulin 3-Iodotyrosine  (cytosol)

1143. Iodide:hydrogen-peroxide oxidoreductase (R08521)
   I2 + Thyroglobulin 3-Iodotyrosine ⇌ Iodine c + Thyroglobulin 3,5-diiodotyrosine  (cytosol)

1144. Iodide:hydrogen-peroxide oxidoreductase (R08522)
   h2o2 + Thyroglobulin 3-Iodotyrosine + Thyroglobulin 3,5-diiodotyrosine ⇌ 2 H2O + Thyroglobulin triiodothyronine + Thyroglobulin aminoacrylate  (cytosol)

1145. rxn12167 (R08524)
   Thyroglobulin triiodothyronine ⇌ Triiodothyronine  (cytosol)

1146. Iodide:hydrogen-peroxide oxidoreductase (R08523)
   h2o2 + 2 Thyroglobulin 3,5-diiodotyrosine ⇌ 2 H2O + Thyroglobulin aminoacrylate + Thyroglobulin L-thyroxine  (cytosol)

1147. 3-Hydroxy-2-methyl-3-phytyl-2,3-dihydronaphthoquinone:oxidized- (R03512)
   Oxidized dithiothreitol + 3-Hydroxy-vitamin K ⇌ Vitamin K1 oxide + dtt  (cytosol)

1148. 2-hydroxy-2-methyl-3-phytyl-2,3-dihydronaphthoquinone:oxidized- (R05830)
   Oxidized dithiothreitol + 2-Hydroxy-vitamin K ⇌ Vitamin K1 oxide + dtt  (cytosol)

1149. Vitamin K:oxidized-dithiothreitol oxidoreductase (R03645)
   H2O + Oxidized dithiothreitol + Vitamin K ⇌ dtt + Vitamin K epoxide  (cytosol)

1150. rxn01458 (R01984)
   D-Galacturonate ⇌ H2O + D-Galacturonolactone  (cytosol)

1151. Cyclohexane-1,3-dione acylhydrolase (decyclizing) (R03211)
   H2O + Dihydroresorcinol ⇌ 5-Oxohexanoate  (cytosol)

1152. 3-Oxo-delta5-steroid delta5-delat4-isomerase (R02644)
   3-Oxo-delta5-steroid ⇌ 3-Oxo-delta4-steroid  (cytosol)

1153. Glycoprotein-N-acetyl-D-glucosaminyl-phospho-D-mannose (R04373)
   H2O + Glycoprotein N-acetyl-D-glucosaminyl-phospho-D-mannose ⇌ N-Acetyl-D-glucosamine + Glycoprotein phospho-D-mannose  (cytosol)

1154. beta-D-Galactopyranosyl-(13)-N-acetyl-D-hexosamine:phosphate (R05326)
   Phosphate + Lacto-N-biose ⇌ N-Acetyl-D-glucosamine + Alpha-D-Galactose 1-phosphate  (cytosol)

1155. UDPgalactose:N-acetyl-D-glucosamine 4-beta-D-galactosyltransferase (R06055)
   N-Acetyl-D-glucosamine + UDP-galactose ⇌ UDP + N-Acetyllactosamine  (cytosol)

1156. R06145
   UDP-galactose + N-Acetyllactosamine ⇌ UDP + Linear B type 2 trisaccharide  (cytosol)

1157. R06188
   CMP-N-acetylneuraminate + N-Acetyllactosamine ⇌ CMP + (Gal)1(GlcNAc)1(Neu5Ac)1  (cytosol)

1158. beta-D-Galactopyranosyl-(13)-N-acetyl-D-hexosamine:phosphate (R06057)
   Phosphate + Lacto-N-biose ⇌ N-Acetyl-D-glucosamine + Alpha-D-Galactose 1-phosphate  (cytosol)

1159. R06081
   H2O ⇌ N-Acetyl-D-glucosamine  (cytosol)

1160. R06141
   H2O + Chitin ⇌ 2 N-Acetyl-D-glucosamine  (cytosol)

1161. dTTP:alpha-D-galactose-1-phosphate thymidylyltransferase (R02329)
   DTTP C10H13N2O14P3 + Alpha-D-Galactose 1-phosphate ⇌ Diphosphate + dTDP-galactose  (cytosol)

1162. dTDPglucose 4-epimerase (R02984)
   DTDPglucose ⇌ dTDP-galactose  (cytosol)

1163. dTDP-D-galactose:NAD+ 6-oxidoreductase (R03826)
   H2O + 2 Nicotinamide adenine dinucleotide + dTDP-galactose ⇌ 2 H+ + 2 Nicotinamide adenine dinucleotide - reduced + dTDP-D-galacturonate  (cytosol)

1164. dTDP-D-galactose:NADP+ 6-oxidoreductase (R07150)
   H2O + 2 Nicotinamide adenine dinucleotide phosphate + dTDP-galactose ⇌ 2 H+ + 2 Nicotinamide adenine dinucleotide phosphate - reduced + dTDP-D-galacturonate  (cytosol)

1165. Cyclobutadipyrimidine (in DNA) pyrimidine-lyase (R00034)
   Cyclobutadipyrimidine ⇌ 2 Pyrimidine 5'-deoxynucleotide  (cytosol)

1166. 4-Hydroxy-3-hexanone propanal-lyase (R00038)
   2 ppal ⇌ Propioin  (cytosol)

1167. Raffinose:raffinose alpha-D-galactosyltransferase (R00039)
   2 Melitose ⇌ sucr + 1F-alpha-D-Galactosylraffinose  (cytosol)

1168. Sucrose glucosylmutase (R00810)
   sucr ⇌ Palatinose  (cytosol)

1169. NDP-glucose:D-fructose 2-alpha-D-glucosyltransferase (R07256)
   D-Fructose + NDP-glucose ⇌ sucr + NDP  (cytosol)

1170. Nucleoside-diphosphate phosphohydrolase (R00329)
   H2O + NDP ⇌ Phosphate + Nucleotide  (cytosol)

1171. Nucleoside-triphosphate pyrophosphohydrolase (R01532)
   H2O + NTP ⇌ Diphosphate + Nucleotide  (cytosol)

1172. Nucleotide phosphohydrolase (R01572)
   H2O + Nucleotide ⇌ Phosphate + Nucleoside  (cytosol)

1173. Nucleotide:nucleoside 5'-phosphotransferase (R02934)
   Deoxynucleoside + Nucleoside 5'-phosphate ⇌ Nucleoside + Deoxynucleoside 5'-phosphate  (cytosol)

1174. rxn03616 (R05304)
   Nucleoside + Deoxynucleoside 5'-phosphate ⇌ Deoxynucleoside + Nucleoside 3'-phosphate  (cytosol)

1175. Deoxyribonucleotide 3'-phosphohydrolase (R02751)
   H2O + Deoxynucleoside 3'-phosphate ⇌ Phosphate + Deoxynucleoside  (cytosol)

1176. ATP:deoxynucleoside 5'-phosphotransferase (R05806)
   ATP C10H12N5O13P3 + Deoxynucleoside ⇌ ADP C10H12N5O10P2 + Deoxynucleoside 5'-phosphate  (cytosol)

1177. nucleotide:nucleoside 5'-phosphotransferase (R07341)
   Nucleotide + Deoxynucleoside ⇌ Nucleoside + Deoxynucleoside 5'-phosphate  (cytosol)

1178. Nucleoside-2',3'-cyclic-phosphate 3'-nucleotidohydrolase (R03423)
   H2O + 2',3'-Cyclic nucleotide ⇌ Nucleoside 3'-phosphate  (cytosol)

1179. ATP:nucleoside-phosphate phosphotransferase (R00334)
   ATP C10H12N5O13P3 + NMP ⇌ ADP C10H12N5O10P2 + NDP  (cytosol)

1180. NTP phosphohydrolase (R02319)
   H2O + NTP ⇌ Phosphate + NDP  (cytosol)

1181. NTP:deoxycitidine 5'-phosphotransferase (R02321)
   dcyt + NTP ⇌ DCMP C9H12N3O7P + NDP  (cytosol)

1182. NDP-glucose:1,4-alpha-D-glucan 4-alpha-D-glucosyltransferase (R07261)
   NDP-glucose ⇌ NDP  (cytosol)

1183. polyribonucleotide:phosphate nucleotidyltransferase (R07282)
   Phosphate ⇌ NDP  (cytosol)

1184. polyribonucleotide:phosphate nucleotidyltransferase (R07285)
   Phosphate ⇌ NDP  (cytosol)

1185. 5,10-Methylenetetrahydrofolate:dCMP C-methyltransferase (R01670)
   DCMP C9H12N3O7P + 5,10-Methylenetetrahydrofolate ⇌ dhf + Deoxy-5-methylcytidylate  (cytosol)

1186. ATP:5-methyldeoxycytidine-5'-phosphate phosphotransferase (R04235)
   ATP C10H12N5O13P3 + Deoxy-5-methylcytidylate ⇌ ADP C10H12N5O10P2 + 5-Methyldeoxycytidine diphosphate  (cytosol)

1187. Long-chain-alcohol:oxygen oxidoreductase (R00041)
   O2 + 2 Long-chain alcohol ⇌ 2 H2O + 2 Long-chain aldehyde  (cytosol)

1188. 1,2-Bis(4-hydroxy-3-methoxyphenyl)ethylene:oxygen oxidoreductase (R00043)
   O2 + 1,2-Bis(4-hydroxy-3-methoxyphenyl)ethylene ⇌ 2 Vanillin  (cytosol)

1189. 4-Hydroxy-3-methoxybenzoate:oxygen oxidoreductase (R05273)
   H2O + Nicotinamide adenine dinucleotide + Vanillate ⇌ H+ + Nicotinamide adenine dinucleotide - reduced + O2 + Vanillin  (cytosol)

1190. Tannin acylhydrolase (R00053)
   H2O + Digallate ⇌ 2 Gallate  (cytosol)

1191. rxn01198 (R01637)
   Protocatechuate ⇌ Gallate  (cytosol)

1192. Gallate:oxygen 4,5-oxidoreductase (decyclizing) (R03550)
   O2 + Gallate ⇌ 4-Carboxy-2-hydroxyhexa-2,4-dienedioate  (cytosol)

1193. 4-Carboxy-2-oxo-3-hexenedioate delta2,delta4-2-oxo,delta3-isomerase (R04482)
   4-Carboxy-2-oxo-3-hexenedioate ⇌ 4-Carboxy-2-hydroxyhexa-2,4-dienedioate  (cytosol)

1194. Orsellinate-depside hydrolase (R00054)
   H2O + Lecanoric acid ⇌ 2 Orsellinate  (cytosol)

1195. Orsellinate carboxy-lyase (R02831)
   Orsellinate ⇌ CO2 + Orcinol  (cytosol)

1196. Nucleoside:oxygen 5'-oxidoreductase (R00055)
   2 ins + O2 ⇌ 2 H2O + 2 5'-Oxoinosine  (cytosol)

1197. rxn11662 (R05822)
   O2 + 2 5'-Oxoinosine ⇌ 2 9-Riburonosylhypoxanthine  (cytosol)

1198. Nucleoside:oxygen 5'-oxidoreductase (R05821)
   ins + O2 ⇌ H2O + 9-Riburonosylhypoxanthine  (cytosol)

1199. Dinucleotide nucleotidohydrolase (R00056)
   H2O + Dinucleotide ⇌ 2 Mononucleotide  (cytosol)

1200. Thiol:oxygen oxidoreductase (R00057)
   O2 + 4 R'C(R)SH ⇌ 2 H2O + 2 R'C(R)S-S(R)CR'  (cytosol)

1201. Bilirubin-glucuronoside:bilirubin-glucuronoside (R00062)
   2 Bilirubin-glucuronoside ⇌ Bilirubin + Bilirubin-bisglucuronoside  (cytosol)

1202. Benzenediol:oxygen oxidoreductase (R00083)
   O2 + 4 Catechol ⇌ 2 H2O + 4 Semidione  (cytosol)

1203. NADPH2:quinone oxidoreductase (R02364)
   H+ + Nicotinamide adenine dinucleotide phosphate - reduced + 2 C15602 ⇌ Nicotinamide adenine dinucleotide phosphate + 2 Semidione  (cytosol)

1204. ATP diphosphohydrolase (R00085)
   ATP C10H12N5O13P3 + 2 H2O ⇌ AMP C10H12N5O7P + 2 Phosphate  (cytosol)

1205. ATP aminohydrolase (R00088)
   ATP C10H12N5O13P3 + H2O ⇌ ITP C10H11N4O14P3 + NH3  (cytosol)

1206. NADH:hydrogen-peroxide oxidoreductase (R00090)
   h2o2 + H+ + Nicotinamide adenine dinucleotide - reduced ⇌ 2 H2O + Nicotinamide adenine dinucleotide  (cytosol)

1207. CoA:NAD+ oxidoreductase (R00091)
   2 Coenzyme A + Nicotinamide adenine dinucleotide ⇌ H+ + Nicotinamide adenine dinucleotide - reduced + CoA-disulfide  (cytosol)

1208. CoA:NADP+ oxidoreductase (R07175)
   2 Coenzyme A + Nicotinamide adenine dinucleotide phosphate ⇌ H+ + Nicotinamide adenine dinucleotide phosphate - reduced + CoA-disulfide  (cytosol)

1209. NADH:ferrileghemoglobin oxidoreductase (R00101)
   Nicotinamide adenine dinucleotide - reduced + 2 Ferrileghemoglobin ⇌ H+ + Nicotinamide adenine dinucleotide + 2 Ferroleghemoglobin  (cytosol)

1210. NADPH:ferrileghemoglobin oxidoreductase (R00109)
   Nicotinamide adenine dinucleotide phosphate - reduced + 2 Ferrileghemoglobin ⇌ H+ + Nicotinamide adenine dinucleotide phosphate + 2 Ferroleghemoglobin  (cytosol)

1211. NADPH:ferricytochrome oxidoreductase (R00106)
   Nicotinamide adenine dinucleotide phosphate - reduced + 2 Ferricytochrome ⇌ H+ + Nicotinamide adenine dinucleotide phosphate + 2 Ferrocytochrome  (cytosol)

1212. NADPH:hydrogen-peroxide oxidoreductase (R00113)
   h2o2 + H+ + Nicotinamide adenine dinucleotide phosphate - reduced ⇌ 2 H2O + Nicotinamide adenine dinucleotide phosphate  (cytosol)

1213. ATP:ammonia phosphotransferase (R00141)
   ATP C10H12N5O13P3 + NH3 ⇌ ADP C10H12N5O10P2 + Phosphoramidate  (cytosol)

1214. phosphoramidate:hexose 1-phosphotransferase (R03148)
   Phosphoramidate + D-Hexose ⇌ NH3 + alpha-D-Hexose 1-phosphate  (cytosol)

1215. GTP:alpha-D-hexose-1-phosphate gluanylyltransferase (R03318)
   GTP C10H12N5O14P3 + alpha-D-Hexose 1-phosphate ⇌ Diphosphate + GDPhexose  (cytosol)

1216. alpha-D-Hexose 1-phosphate 1,6-phosphomutase (R03319)
   alpha-D-Hexose 1-phosphate ⇌ alpha-D-Hexose 6-phosphate  (cytosol)

1217. rxn11950 (R00171)
   L-Selenocysteinyl-tRNA(Sec) ⇌ Selenoprotein  (cytosol)

1218. Deoxynucleoside triphosphate:DNA deoxynucleotidyltransferase (R00379)
   Deoxynucleoside triphosphate ⇌ Diphosphate + DNA  (cytosol)

1219. (Deoxyribonucleotide)n:5'-phospho-(deoxyribonucleotide)m ligase (AMP-forming) (R00381)
   ATP C10H12N5O13P3 ⇌ AMP C10H12N5O7P + Diphosphate  (cytosol)

1220. (Deoxyribonucleotide)n:5'-phospho-(deoxyribonucleotide)m ligase (AMP-forming, NMN-forming) (R00382)
   Nicotinamide adenine dinucleotide ⇌ AMP C10H12N5O7P + NMN C11H14N2O8P  (cytosol)

1221. rxn05838 (R00422)
   UDP-N-acetyl-D-glucosamine ⇌ Glycolipid  (cytosol)

1222. rxn05932 (R01120)
   CMP-N-acetylneuraminate ⇌ Glycolipid  (cytosol)

1223. rxn06016 (R01537)
   UDP-N-acetyl-D-galactosamine ⇌ Glycolipid  (cytosol)

1224. rxn06639 (R04289)
   CMP-NeuNGc ⇌ Glycolipid  (cytosol)

1225. rxn05839 (R00423)
   UDP-N-acetyl-D-glucosamine ⇌ Mucopolysaccharide  (cytosol)

1226. (Ribonucleotide)n:(Ribonucleotide)m ligase(AMP-forming) (R00436)
   ATP C10H12N5O13P3 + RNA ⇌ AMP C10H12N5O7P + Diphosphate + RNA(circular)  (cytosol)

1227. Nucleoside-triphosphate:RNA nucleotidyltransferase (RNA-directed) (R00444)
   NTP ⇌ Diphosphate  (cytosol)

1228. CTP pyriphosphate-lyase (cyclizing) (R00574)
   CTP C9H12N3O14P3 ⇌ Diphosphate + 3',5'-Cyclic CMP  (cytosol)

1229. L-Tryptophanamide amidohydrolase (R00682)
   H2O + L-Tryptophanamide ⇌ NH3 + L-Tryptophan  (cytosol)

1230. L-Tryptophan:NAD+ oxidoreductase (deaminating) (R00675)
   H2O + Nicotinamide adenine dinucleotide + L-Tryptophan ⇌ H+ + Nicotinamide adenine dinucleotide - reduced + NH3 + Indolepyruvate  (cytosol)

1231. L-Tryptophan:NADP+ oxidoreductase (deaminating) (R00676)
   H2O + Nicotinamide adenine dinucleotide phosphate + L-Tryptophan ⇌ H+ + Nicotinamide adenine dinucleotide phosphate - reduced + NH3 + Indolepyruvate  (cytosol)

1232. L-Tryptophan:oxygen alpha,beta-oxidoreductase (R05317)
   O2 + L-Tryptophan ⇌ h2o2 + alpha,beta-Didehydrotryptophan  (cytosol)

1233. trans-1,2-dihydrobenzene-1,2-diol:NADP+ oxidoreductase (R00814)
   Nicotinamide adenine dinucleotide phosphate + trans-1,2-Dihydrobenzene-1,2-diol ⇌ H+ + Nicotinamide adenine dinucleotide phosphate - reduced + Catechol  (cytosol)

1234. Catechol:oxygen oxidoreductase (dimerizing) (R00080)
   3 O2 + 4 Catechol ⇌ 6 H2O + 2 Dibenzo[1,4]dioxin-2,3-dione  (cytosol)

1235. ATP:anthranilate N-adenylyltransferase (R00979)
   anth + ATP C10H12N5O13P3 ⇌ Diphosphate + N-Adenylylanthranilate  (cytosol)

1236. Biotin-amide amidohydrolase (R01076)
   H2O + Biotin amide ⇌ NH3 + btn  (cytosol)

1237. Biotin:CoA ligase (AMP-forming) (R01075)
   ATP C10H12N5O13P3 + Coenzyme A + btn ⇌ AMP C10H12N5O7P + Diphosphate + Biotinyl-CoA  (cytosol)

1238. Biotin:apo-[acetyl-CoA:carbondioxide ligase (ADP-forming)] ligase (R04562)
   ATP C10H12N5O13P3 + btn + Apo-[acetyl-CoA carboxylase] ⇌ AMP C10H12N5O7P + Diphosphate + Holo-[acetyl-CoA carboxylase]  (cytosol)

1239. Biotin:apo[methylmalonyl-CoA:pyruvate carboxyltransferase] ligase (R04563)
   ATP C10H12N5O13P3 + btn + Apo-[methylmalonyl-CoA-carboxyltransferase] ⇌ AMP C10H12N5O7P + Diphosphate + Holo-[methylmalonyl-CoA-carboxyltransferase]  (cytosol)

1240. Biotin:apo-[propionyl-CoA:carbon-dioxide ligase (ADP-forming)] (R04582)
   ATP C10H12N5O13P3 + btn + Apo-[propionyl-CoA-carboxylase (ATP-hydrolysing)] ⇌ AMP C10H12N5O7P + Diphosphate + Holo-[propionyl-CoA-carboxylase (ATP-hydrolysing)]  (cytosol)

1241. Biotin:apo-[3-methylcrotonoyl-CoA:carbon-dioxide ligase (R04604)
   ATP C10H12N5O13P3 + btn + Apo-[methylcrotonoyl-CoA-carboxylase] ⇌ AMP C10H12N5O7P + Diphosphate + Holo-[methylcrotonoyl-CoA-carboxylase]  (cytosol)

1242. rxn05931 (R01119)
   CMP-N-acetylneuraminate ⇌ Colominate  (cytosol)

1243. L-Histidinol:NAD+ oxidoreductase (R01158)
   H2O + L-Histidinol + 2 Nicotinamide adenine dinucleotide ⇌ 2 H+ + 2 Nicotinamide adenine dinucleotide - reduced + L-Histidine  (cytosol)

1244. rxn12063 (R08413)
   L-Histidine ⇌ Pilocarpine  (cytosol)

1245. 2-Methylpropanoyl-CoA CoA-carbonylmutase (R01181)
   Isobutyryl-CoA ⇌ Butanoyl-CoA  (cytosol)

1246. butanoyl-CoA:carbon-dioxide ligase (ADP-forming) (R08924)
   ATP C10H12N5O13P3 + Butanoyl-CoA + H+ + hco3 ⇌ ADP C10H12N5O10P2 + Phosphate + Ethylmalonyl-CoA  (cytosol)

1247. hexadecanal:NAD+ oxidoreductase (CoA-acylating) (R01277)
   Coenzyme A + Nicotinamide adenine dinucleotide + Hexadecanal C16H32O ⇌ H+ + Nicotinamide adenine dinucleotide - reduced + Palmitoyl-CoA (n-C16:0CoA)  (cytosol)

1248. Palmitoyl-CoA:glycoprotein N-palmitoyltransferase (R01952)
   Palmitoyl-CoA (n-C16:0CoA) + Glycoprotein ⇌ Coenzyme A + N-Palmitoylglycoprotein  (cytosol)

1249. Palmitoyl-CoA:dolichol O-palmitoyltransferase (R02138)
   Palmitoyl-CoA (n-C16:0CoA) + Dolichol ⇌ Coenzyme A + Dolichyl palmitate  (cytosol)

1250. Palmitoyl-CoA:ecdysone O-palmitoyltransferase (R02375)
   Palmitoyl-CoA (n-C16:0CoA) + Ecdysone ⇌ Coenzyme A + Ecdysone palmitate  (cytosol)

1251. Fatty-acyl-CoA:mucus-glycoprotein fatty-acyltransferase (R04021)
   Palmitoyl-CoA (n-C16:0CoA) + Mucus glycoprotein ⇌ Coenzyme A + O-Palmitoylglycoprotein  (cytosol)

1252. Palmitoyl-CoA:myelin-proteolipid O-palmitoyltransferase (R04022)
   Palmitoyl-CoA (n-C16:0CoA) + Myelin proteolipid ⇌ Coenzyme A + O-Palmitoyl-[myelin proteolipid]  (cytosol)

1253. citrate hydro-lyase (R01324)
   cit ⇌ icit  (cytosol)

1254. Caffeoyl-CoA:isocitrate 3-O-(3,4-dihydroxycinnamoyl)transferase (R01946)
   icit + Caffeoyl-CoA ⇌ Coenzyme A + 2-Caffeoylisocitrate  (cytosol)

1255. Carboxymethyloxysuccinate glycolate-lyase (R01336)
   Carboxymethyloxysuccinate ⇌ fum + Glycolate C2H3O3  (cytosol)

1256. Haloacetate halidohydrolase (R02336)
   H2O + Haloacetate ⇌ Glycolate C2H3O3 + Halide  (cytosol)

1257. 1-Haloalkane halidohydrolase (R02337)
   H2O + 1-Haloalkane ⇌ 1-Alcohol + Halide  (cytosol)

1258. (S)-2-haloacid halidohydrolase (R03830)
   H2O + (S)-2-Haloacid ⇌ Halide + (R)-2-Hydroxyacid  (cytosol)

1259. (R)-2-haloacid halidohydrolase (R07308)
   H2O + (R)-2-Haloacid ⇌ Halide + (S)-2-Hydroxyacid  (cytosol)

1260. (S)-2-haloacid dehalogenase (configuration-retaining) (R07309)
   H2O + (S)-2-Haloacid ⇌ Halide + (S)-2-Hydroxyacid  (cytosol)

1261. (R)-2-haloacid dehalogenase (configuration-retaining) (R07310)
   H2O + (R)-2-Haloacid ⇌ Halide + (R)-2-Hydroxyacid  (cytosol)

1262. Carbamoyl-phosphate:putrescine carbamoyltransferase (R01399)
   cbp + ptrc ⇌ Phosphate + N-Carbamoylputrescine  (cytosol)

1263. rxn05993 (R01400)
   cbp ⇌ Cyclic amidines  (cytosol)

1264. rxn07058 (R06137)
   H2O + Cyclic amidines ⇌ NH3 + Cyclic amide  (cytosol)

1265. Benzoylagmatine amidohydrolase (R01425)
   H2O + Benzoylagmatine ⇌ agm + Benzoate  (cytosol)

1266. rxn04558 (R06727)
   Benzoate + 1-Methylpyrrolinium ⇌ coke  (cytosol)

1267. rxn04576 (R06745)
   Trans-Cinnamate ⇌ coke  (cytosol)

1268. benzoate,NADH:oxygen oxidoreductase (1,2-hydroxylating) (R07188)
   H+ + Nicotinamide adenine dinucleotide - reduced + O2 + Benzoate ⇌ Nicotinamide adenine dinucleotide + 1,2-Dihydroxycyclohexa-3,5-diene-1-carboxylate  (cytosol)

1269. ATP:agmatine N4-phosphotransferase (R01417)
   agm + ATP C10H12N5O13P3 ⇌ ADP C10H12N5O10P2 + N4-Phosphoagmatine  (cytosol)

1270. L-Valine carboxy-lyase (R01437)
   L-Valine ⇌ CO2 + Isobutylamine  (cytosol)

1271. rxn01047 (R01438)
   L-Valine ⇌ (2S)-2-methyl-3-oxopropanoate  (cytosol)

1272. ATP:cellobiose 6-phosphotransferase (R01441)
   ATP C10H12N5O13P3 + CELB ⇌ ADP C10H12N5O10P2 + cellobiose 6-phoshate  (cytosol)

1273. Cellobiose 2-epimerase (R01445)
   CELB ⇌ D-Glucosyl-D-mannose  (cytosol)

1274. L-Threonine racemase (R01467)
   L-Threonine ⇌ D-Threonine  (cytosol)

1275. Aromatic alcohol:NAD+ oxidoreductase (R01488)
   Nicotinamide adenine dinucleotide phosphate + Phenylcarbinol ⇌ H+ + Nicotinamide adenine dinucleotide phosphate - reduced + Benzaldehyde  (cytosol)

1276. aryl-aldehyde:oxygen oxidoreductase (R01489)
   H2O + O2 + Benzaldehyde ⇌ h2o2 + Benzoate  (cytosol)

1277. aromatic aldehyde:NADP+ oxidoreductase (ATP-forming) (R01490)
   AMP C10H12N5O7P + Nicotinamide adenine dinucleotide phosphate + Diphosphate + Benzaldehyde ⇌ ATP C10H12N5O13P3 + H+ + Nicotinamide adenine dinucleotide phosphate - reduced + Benzoate  (cytosol)

1278. Aryl-alcohol:oxygen oxidoreductase (R01491)
   O2 + Phenylcarbinol ⇌ h2o2 + Benzaldehyde  (cytosol)

1279. 2,3-Dihydroxybenzoate:oxygen 2,3-oxidoreductase (decyclizing) (R01506)
   2,3-Dihydroxybenzoate + O2 ⇌ 2-Carboxy-cis,cis-muconate  (cytosol)

1280. Diisopropyl-fluorophosphate fluorohydrolase (R01533)
   H2O + Isoflurophate ⇌ Diisopropyl phosphate + F-  (cytosol)

1281. ADP:thymidine 5'-phosphotransferase (R01568)
   ADP C10H12N5O10P2 + Thymidine C10H14N2O5 ⇌ AMP C10H12N5O7P + DTMP C10H13N2O8P  (cytosol)

1282. ATP:thymidine 5'-phosphotransferase (R01571)
   AMP C10H12N5O7P + Thymidine C10H14N2O5 ⇌ adn + DTMP C10H13N2O8P  (cytosol)

1283. Se-Adenosylselenohomocysteine hydrolase (R04936)
   H2O + Se-Adenosylselenohomocysteine ⇌ adn + Selenohomocysteine  (cytosol)

1284. rxn06782 (R04774)
   Selenomethionine ⇌ HC01797 + Selenohomocysteine  (cytosol)

1285. rxn03381 (R04943)
   2 Selenohomocysteine ⇌ Selenohomocystine  (cytosol)

1286. Nucleoside:oxygen 5'-oxidoreductase (H2O2-forming) (R05695)
   adn + H2O + 2 O2 ⇌ 2 h2o2 + 9-Riburonosyladenine  (cytosol)

1287. rxn11660 (R05697)
   H2O + O2 + 5'-Dehydroadenosine ⇌ h2o2 + 9-Riburonosyladenine  (cytosol)

1288. rxn03966 (R05696)
   adn + O2 ⇌ h2o2 + 5'-Dehydroadenosine  (cytosol)

1289. Arachidonate:CoA ligase (AMP-forming) (R01598)
   ATP C10H12N5O13P3 + Coenzyme A + Arachidonate ⇌ AMP C10H12N5O7P + Diphosphate + Arachidonyl-CoA  (cytosol)

1290. Arachidonyl-CoA:CDPacylglycerol O-arachidonyltransferase (R01798)
   Arachidonyl-CoA + CDP-acylglycerol ⇌ Coenzyme A + CDP-diacylglycerol  (cytosol)

1291. Dihydrolipoamide:NAD+ oxidoreductase (R01698)
   Nicotinamide adenine dinucleotide + Dihydrolipoamide C8H17NOS2 ⇌ H+ + Nicotinamide adenine dinucleotide - reduced + lpam  (cytosol)

1292. 4-methyl-2-oxopentanoate:[dihydrolipoyllysine-residue (R01702)
   4mop + Enzyme N6-(lipoyl)lysine ⇌ CO2 + S-(3-Methylbutanoyl)-dihydrolipoamide-E  (cytosol)

1293. rxn01266 (R01725)
   nac ⇌ 2-Methyleneglutarate  (cytosol)

1294. Nicotinate-nucleotide:dimethylbenzimidazole (R01734)
   5,6-Dimethylbenzimidazole ⇌ Riboflavin C17H20N4O6  (cytosol)

1295. reduced-riboflavin:NADP+ oxidoreductase (R05707)
   Nicotinamide adenine dinucleotide phosphate + Reduced riboflavin ⇌ H+ + Nicotinamide adenine dinucleotide phosphate - reduced + Riboflavin C17H20N4O6  (cytosol)

1296. D-Glycerate-2-phosphate phosphohydrolase (R01748)
   2pg + H2O ⇌ (R)-Glycerate + Phosphate  (cytosol)

1297. (R,R)-Tartrate carboxy-lyase (R01751)
   tartr-L ⇌ CO2 + (R)-Glycerate  (cytosol)

1298. 5,6,7,8-Tetrahydrobiopterin:NADP+ oxidoreductase (R01812)
   2 Nicotinamide adenine dinucleotide phosphate + Tetrahydrobiopterin ⇌ 2 H+ + 2 Nicotinamide adenine dinucleotide phosphate - reduced + Biopterin  (cytosol)

1299. (S)-dihydroorotate:NADP+ oxidoreductase (R01866)
   (S)-Dihydroorotate + Nicotinamide adenine dinucleotide phosphate ⇌ H+ + Nicotinamide adenine dinucleotide phosphate - reduced + orot  (cytosol)

1300. N-Phosphocreatine hydrolase (R01882)
   H2O + Phosphocreatine ⇌ Phosphate + Creatine cytosol  (cytosol)

1301. ATP:kanamycin 3'-O-phosphotransferase (R01888)
   ATP C10H12N5O13P3 + Kanamycin A ⇌ ADP C10H12N5O10P2 + Kanamycin 3'-phosphate  (cytosol)

1302. Caffeoyl-CoA:putrescine N-(3,4-dihydroxycinnamoyl)transferase (R01944)
   ptrc + Caffeoyl-CoA ⇌ Coenzyme A + N-Caffeoylputrescine  (cytosol)

1303. geranyldiphosphate diphosphate lyase (pinene forming) (R02012)
   grdp ⇌ Diphosphate + Pinene  (cytosol)

1304. R02124
   Nicotinamide adenine dinucleotide + 9-cis-retinol ⇌ H+ + Nicotinamide adenine dinucleotide - reduced + Cis-9-retinal  (cytosol)

1305. all-trans-Retinal 11-cis-trans-isomerase (R02126)
   Cis-9-retinal ⇌ 11-cis-Retinal  (cytosol)

1306. rxn01535 (R02129)
   Cis-9-retinal ⇌ Retinene 2  (cytosol)

1307. rxn03416 (R05043)
   Retinene 2 ⇌ 11-cis-Dehydroretinal  (cytosol)

1308. rxn03418 (R05045)
   11-cis-Dehydroretinal ⇌ Porphyropsin  (cytosol)

1309. rxn03417 (R05044)
   Retinene 2 ⇌ Porphyropsin  (cytosol)

1310. R08379
   Nicotinamide adenine dinucleotide phosphate + 9-cis-retinol ⇌ H+ + Nicotinamide adenine dinucleotide phosphate - reduced + Cis-9-retinal  (cytosol)

1311. Thiamin:oxygen 5-oxidoreductase (R02132)
   H2O + 2 O2 + thm ⇌ 2 h2o2 + Thiamin acetic acid  (cytosol)

1312. ATP:xylitol 5-phosphotransferase (R02136)
   ATP C10H12N5O13P3 + xylt ⇌ ADP C10H12N5O10P2 + Xylitol 5-phosphate  (cytosol)

1313. (-)-menthol,NADPH:oxygen oxidoreductase (8-hydroxylating) (R02178)
   H+ + Nicotinamide adenine dinucleotide phosphate - reduced + O2 + L-Menthol ⇌ H2O + Nicotinamide adenine dinucleotide phosphate + p-Menthane-3,8-diol  (cytosol)

1314. Ketosteroid,NADPH:oxygen oxidoreductase (20-hydroxylating, (R02210)
   H+ + Nicotinamide adenine dinucleotide phosphate - reduced + O2 + Prgstrn c ⇌ H2O + Nicotinamide adenine dinucleotide phosphate + Testosterone acetate  (cytosol)

1315. ATP:streptomycin 3''-adenylyltransferase (R02226)
   ATP C10H12N5O13P3 + Streptomycin ⇌ Diphosphate + 3''-Adenylylstreptomycin  (cytosol)

1316. ATP:streptomycin 3''-phosphotransferase (R02227)
   ATP C10H12N5O13P3 + Streptomycin ⇌ ADP C10H12N5O10P2 + Streptomycin 3''-phosphate  (cytosol)

1317. (R)-Mevalonate:NAD+ oxidoreductase (R02246)
   Nicotinamide adenine dinucleotide + mev_R ⇌ H+ + Nicotinamide adenine dinucleotide - reduced + Mevaldate  (cytosol)

1318. (R)-Mevalonate:NADP+ oxidoreductase (R02247)
   Nicotinamide adenine dinucleotide phosphate + mev_R ⇌ H+ + Nicotinamide adenine dinucleotide phosphate - reduced + Mevaldate  (cytosol)

1319. Polynucleotide 3'-phosphohydrolase (R02248)
   H2O + 3'-Phosphopolynucleotide ⇌ Phosphate + Polynucleotide  (cytosol)

1320. 5'-Phosphopolynucleotide 5'-phosphohydrolase (R02249)
   H2O + 5'-Phosphopolynucleotide ⇌ Phosphate + Polynucleotide  (cytosol)